NT5003 (franciscozorrilla/melanie_screen_GEMs): Fatty acid synthesis
Organism: an organism or community that the file does not name
14 reactions and 6 genes.
The model file names no subsystems; reactions are grouped by the subsystem or pathway that their identifiers have in BiGG, VMH, KEGG or MetaCyc, so a group may be only a fragment of its pathway.

reaction | equation | compartment | EC | gene rule | PMID
C100SN: Fatty acid biosynthesis (n-C10:0) | Acetoacetyl-ACP + 11 H+ + 3 Malonyl-[acyl-carrier protein] + 8 NADPH => 3 Acyl carrier protein + 3 CO2 + Decanoyl-ACP (n-C10:0ACP) + 4 H2O + 8 NADP+ | cytosol | - | NZ_CP069563_1_1566 or (NZ_CP069563_1_1566 and NZ_CP069563_1_3190) | -
FASC120ACP: Fatty acid biosynthesis (n-C12:0) | Decanoyl-ACP (n-C10:0ACP) + 3 H+ + Malonyl-[acyl-carrier protein] + 2 NADPH => Acyl carrier protein + CO2 + Dodecanoyl-ACP (n-C12:0ACP) + H2O + 2 NADP+ | cytosol | - | NZ_CP069563_1_1566 or (NZ_CP069563_1_1566 and NZ_CP069563_1_3190) | -
FASC140ACP: Fatty acid biosynthesis (n-C14:0) | Dodecanoyl-ACP (n-C12:0ACP) + 3 H+ + Malonyl-[acyl-carrier protein] + 2 NADPH => Acyl carrier protein + CO2 + H2O + Myristoyl-ACP (n-C14:0ACP) + 2 NADP+ | cytosol | - | NZ_CP069563_1_1566 or (NZ_CP069563_1_1566 and NZ_CP069563_1_3190) | -
FASC160ACP: Fatty acid biosynthesis (n-C16:0) | 3 H+ + Malonyl-[acyl-carrier protein] + Myristoyl-ACP (n-C14:0ACP) + 2 NADPH => Acyl carrier protein + CO2 + H2O + 2 NADP+ + Palmitoyl-ACP (n-C16:0ACP) | cytosol | - | NZ_CP069563_1_1566 or (NZ_CP069563_1_1566 and NZ_CP069563_1_3190) | -
FASC180ACP: Fatty acid biosynthesis (n-C18:0) | 3 H+ + Malonyl-[acyl-carrier protein] + 2 NADPH + Palmitoyl-ACP (n-C16:0ACP) => Acyl carrier protein + CO2 + H2O + 2 NADP+ + Octadecanoyl-ACP (n-C18:0ACP) | cytosol | - | NZ_CP069563_1_1566 or (NZ_CP069563_1_1566 and NZ_CP069563_1_3190) | -
FASC200ACP: Fatty acid biosynthesis (n-C20:0) | 3 H+ + Malonyl-[acyl-carrier protein] + 2 NADPH + Octadecanoyl-ACP (n-C18:0ACP) => Acyl carrier protein + CO2 + H2O + 2 NADP+ + Eicosanoyl-ACP (n-C20:0) | cytosol | - | NZ_CP069563_1_1566 or (NZ_CP069563_1_1566 and NZ_CP069563_1_3190) | -
FASC181ACP: Fatty acid biosynthesis (n-C18:1) | 2 H+ + Malonyl-[acyl-carrier protein] + NADPH + Palmitoyl-ACP (n-C16:0ACP) => Acyl carrier protein + CO2 + H2O + NADP+ + Cis-octadec-11-enoyl-[acyl-carrier protein] (n-C18:1) | cytosol | - | NZ_CP069563_1_1566 or (NZ_CP069563_1_1566 and NZ_CP069563_1_3190) | -
KAS_HP2: KAS HP2 | 2 H+ + Malonyl-[acyl-carrier protein] + NADPH + Palmitoyl-ACP (n-C16:0ACP) => (R)-3-Hydroxyoctadecanoyl-[acyl-carrier protein] + Acyl carrier protein + CO2 + NADP+ | cytosol | - | NZ_CP069563_1_1566 or (NZ_CP069563_1_1566 and NZ_CP069563_1_3190) | -
FASC161ACP: Fatty acid biosynthesis (n-C16:1) | 2 H+ + Malonyl-[acyl-carrier protein] + Myristoyl-ACP (n-C14:0ACP) + NADPH => Acyl carrier protein + CO2 + H2O + Cis-hexadec-9-enoyl-[acyl-carrier protein] (n-C16:1) + NADP+ | cytosol | - | NZ_CP069563_1_1566 or (NZ_CP069563_1_1566 and NZ_CP069563_1_3190) | -
KAS_HP: KAS HP | 2 H+ + Malonyl-[acyl-carrier protein] + Myristoyl-ACP (n-C14:0ACP) + NADPH => R-3-hydroxypalmitoyl-[acyl-carrier protein] + Acyl carrier protein + CO2 + NADP+ | cytosol | - | NZ_CP069563_1_1566 or (NZ_CP069563_1_1566 and NZ_CP069563_1_3190) | -
FASC141ACP: Fatty acid biosynthesis (n-C14:1) | Dodecanoyl-ACP (n-C12:0ACP) + 2 H+ + Malonyl-[acyl-carrier protein] + NADPH => Acyl carrier protein + CO2 + H2O + NADP+ + Cis-tetradec-7-enoyl-[acyl-carrier protein] (n-C14:1) | cytosol | - | NZ_CP069563_1_1566 or (NZ_CP069563_1_1566 and NZ_CP069563_1_3190) | -
KAS13: B-ketoacyl synthetase (octadecanoate) | Acetyl-CoA + 23 H+ + 8 Malonyl-CoA + 16 NADPH => 8 CO2 + 9 CoA + 7 H2O + 16 NADP+ + Octadecanoate (n-C18:0) | cytosol | 2.3.1.41 | NZ_CP069563_1_2614 or (NZ_CP069563_1_1595 and NZ_CP069563_1_2614 and NZ_CP069563_1_3190 and NZ_CP069563_1_538) or (NZ_CP069563_1_2614 and NZ_CP069563_1_3190 and NZ_CP069563_1_3218 and NZ_CP069563_1_538) | -
KAS17: B-ketoacyl synthetase (n-C18:1) | Acetyl-CoA + 22 H+ + 8 Malonyl-CoA + 15 NADPH => 8 CO2 + 9 CoA + 7 H2O + 15 NADP+ + Octadecenoate (n-C18:1) | cytosol | - | NZ_CP069563_1_2614 or (NZ_CP069563_1_1595 and NZ_CP069563_1_2614 and NZ_CP069563_1_3190 and NZ_CP069563_1_538) or (NZ_CP069563_1_2614 and NZ_CP069563_1_3190 and NZ_CP069563_1_3218 and NZ_CP069563_1_538) | -
KAS7: B-ketoacyl synthetase (n-C16:1) | Acetyl-CoA + 19 H+ + 7 Malonyl-CoA + 13 NADPH => 7 CO2 + 8 CoA + 6 H2O + Hexadecenoate (n-C16:1) + 13 NADP+ | cytosol | - | NZ_CP069563_1_2614 or (NZ_CP069563_1_1595 and NZ_CP069563_1_2614 and NZ_CP069563_1_3190 and NZ_CP069563_1_538) or (NZ_CP069563_1_2614 and NZ_CP069563_1_3190 and NZ_CP069563_1_3218 and NZ_CP069563_1_538) | -